Model Exported from COBRA Toolbox (hongzhonglu/yeast_GEM_multi_omics_analysis): Glycerophospholipid metabolism
Organism: Saccharomyces cerevisiae S288C
138 reactions and 23 genes.

1. choline kinase
   ATP + choline → ADP + choline phosphate + H+  (cytoplasm)
   Genes: CKI1 [YLR133W]

2. ethanolamine kinase
   ATP + ethanolamine → ADP + H+ + O-phosphoethanolamine  (cytoplasm)
   Genes: EKI1 [YDR147W] or CKI1 [YLR133W]

3. glycerol-3-phosphate dehydrogenase (NAD)
   dihydroxyacetone phosphate + H+ + NADH → glycerol 3-phosphate + NAD  (cytoplasm)
   Genes: GPD1 [YDL022W] or GPD2 [YOL059W]

4. glycerol-3-phosphate dehydrogenase (NAD)
   dihydroxyacetone phosphate + H+ + NADH → glycerol 3-phosphate + NAD  (cytoplasm)
   Genes: GPD2 [YOL059W]

5. CDP-diacylglycerol synthase (1-16:0, 2-16:1), ER membrane
   H+ + phosphatidate (1-16:0, 2-16:1) + CTP ⇌ diphosphate + CDP-diacylglycerol (1-16:0, 2-16:1)  (cytoplasm)
   Genes: CDS1 [YBR029C]

6. PS synthase (1-16:0, 2-16:1), ER membrane
   CDP-diacylglycerol (1-16:0, 2-16:1) + L-serine → 2 H+ + CMP + phosphatidyl-L-serine (1-16:0, 2-16:1)  (cytoplasm)
   Genes: CHO1 [YER026C]
   Note: model.S(1281,1138) curated (PR #222)

7. CDP-diacylglycerol synthase (1-16:1, 2-16:1), ER membrane
   H+ + phosphatidate (1-16:1, 2-16:1) + CTP ⇌ diphosphate + CDP-diacylglycerol (1-16:1, 2-16:1)  (cytoplasm)
   Genes: CDS1 [YBR029C]

8. PS synthase (1-16:1, 2-16:1), ER membrane
   CDP-diacylglycerol (1-16:1, 2-16:1) + L-serine → 2 H+ + CMP + phosphatidyl-L-serine (1-16:1, 2-16:1)  (cytoplasm)
   Genes: CHO1 [YER026C]
   Note: model.S(1281,1139) curated (PR #222)

9. CDP-diacylglycerol synthase (1-18:0, 2-16:1), ER membrane
   H+ + phosphatidate (1-18:0, 2-16:1) + CTP ⇌ diphosphate + CDP-diacylglycerol (1-18:0, 2-16:1)  (cytoplasm)
   Genes: CDS1 [YBR029C]

10. PS synthase (1-18:0, 2-16:1), ER membrane
   CDP-diacylglycerol (1-18:0, 2-16:1) + L-serine → 2 H+ + CMP + phosphatidyl-L-serine (1-18:0, 2-16:1)  (cytoplasm)
   Genes: CHO1 [YER026C]
   Note: model.S(1281,1140) curated (PR #222)

11. CDP-diacylglycerol synthase (1-18:1, 2-16:1), ER membrane
   H+ + phosphatidate (1-18:1, 2-16:1) + CTP ⇌ diphosphate + CDP-diacylglycerol (1-18:1, 2-16:1)  (cytoplasm)
   Genes: CDS1 [YBR029C]

12. PS synthase (1-18:1, 2-16:1), ER membrane
   CDP-diacylglycerol (1-18:1, 2-16:1) + L-serine → 2 H+ + CMP + phosphatidyl-L-serine (1-18:1, 2-16:1)  (cytoplasm)
   Genes: CHO1 [YER026C]
   Note: model.S(1281,1141) curated (PR #222)

13. CDP-diacylglycerol synthase (1-16:0, 2-18:1), ER membrane
   H+ + phosphatidate (1-16:0, 2-18:1) + CTP ⇌ diphosphate + CDP-diacylglycerol (1-16:0, 2-18:1)  (cytoplasm)
   Genes: CDS1 [YBR029C]

14. PS synthase (1-16:0, 2-18:1), ER membrane
   CDP-diacylglycerol (1-16:0, 2-18:1) + L-serine → 2 H+ + CMP + phosphatidyl-L-serine (1-16:0, 2-18:1)  (cytoplasm)
   Genes: CHO1 [YER026C]
   Note: model.S(1281,1142) curated (PR #222)

15. CDP-diacylglycerol synthase (1-16:1, 2-18:1), ER membrane
   H+ + phosphatidate (1-16:1, 2-18:1) + CTP ⇌ diphosphate + CDP-diacylglycerol (1-16:1, 2-18:1)  (cytoplasm)
   Genes: CDS1 [YBR029C]

16. PS synthase (1-16:1, 2-18:1), ER membrane
   CDP-diacylglycerol (1-16:1, 2-18:1) + L-serine → 2 H+ + CMP + phosphatidyl-L-serine (1-16:1, 2-18:1)  (cytoplasm)
   Genes: CHO1 [YER026C]
   Note: model.S(1281,1143) curated (PR #222)

17. CDP-diacylglycerol synthase (1-18:0, 2-18:1), ER membrane
   H+ + phosphatidate (1-18:0, 2-18:1) + CTP ⇌ diphosphate + CDP-diacylglycerol (1-18:0, 2-18:1)  (cytoplasm)
   Genes: CDS1 [YBR029C]

18. PS synthase (1-18:0, 2-18:1), ER membrane
   CDP-diacylglycerol (1-18:0, 2-18:1) + L-serine → 2 H+ + CMP + phosphatidyl-L-serine (1-18:0, 2-18:1)  (cytoplasm)
   Genes: CHO1 [YER026C]
   Note: model.S(1281,1144) curated (PR #222)

19. CDP-diacylglycerol synthase (1-18:1, 2-18:1), ER membrane
   H+ + phosphatidate (1-18:1, 2-18:1) + CTP ⇌ diphosphate + CDP-diacylglycerol (1-18:1, 2-18:1)  (cytoplasm)
   Genes: CDS1 [YBR029C]

20. PS synthase (1-18:1, 2-18:1), ER membrane
   CDP-diacylglycerol (1-18:1, 2-18:1) + L-serine → 2 H+ + CMP + phosphatidyl-L-serine (1-18:1, 2-18:1)  (cytoplasm)
   Genes: CHO1 [YER026C]
   Note: model.S(1281,1145) curated (PR #222)

21. CDP-diacylglycerol synthase (1-16:0, 2-16:1), mitochondrial membrane
   phosphatidate (1-16:0, 2-16:1) + CTP + H+ ⇌ diphosphate + CDP-diacylglycerol (1-16:0, 2-16:1)  (cytoplasm)
   Genes: CDS1 [YBR029C]

22. phosphatidylglycerolphosphate synthase (1-16:0, 2-16:1), mitochondrial membrane
   CDP-diacylglycerol (1-16:0, 2-16:1) + glycerol 3-phosphate → CMP + 3-(3-sn-phosphatidyl)-sn-glycerol 1-phosphate (1-16:0, 2-16:1)  (cytoplasm)
   Genes: PGS1 [YCL004W]
   Note: model.S(1588,1228) curated (PR #222)

23. PGP phosphatase (1-16:0, 2-16:1), mitochondrial membrane
   3-(3-sn-phosphatidyl)-sn-glycerol 1-phosphate (1-16:0, 2-16:1) + H2O → 2 H+ + phosphatidylglycerol (1-16:0, 2-16:1) + phosphate  (cytoplasm)
   Genes: GEP4 [YHR100C]
   Note: model.S(1588,1234) curated (PR #222)

24. PG phospholipase C (1-16:0, 2-16:1), mitochondrial membrane
   H2O + phosphatidylglycerol (1-16:0, 2-16:1) → 2 H+ + glycerol 3-phosphate + diglyceride (1-16:0, 2-16:1)  (cytoplasm)
   Genes: PGC1 [YPL206C]
   Note: model.S(1588,1772) curated (PR #222)

25. phosphatidylglycerolphosphate synthase (1-16:1, 2-16:1), mitochondrial membrane
   CDP-diacylglycerol (1-16:1, 2-16:1) + glycerol 3-phosphate → CMP + 3-(3-sn-phosphatidyl)-sn-glycerol 1-phosphate (1-16:1, 2-16:1)  (cytoplasm)
   Genes: PGS1 [YCL004W]
   Note: model.S(1588,1229) curated (PR #222)

26. PGP phosphatase (1-16:1, 2-16:1), mitochondrial membrane
   3-(3-sn-phosphatidyl)-sn-glycerol 1-phosphate (1-16:1, 2-16:1) + H2O → 2 H+ + phosphate + phosphatidylglycerol (1-16:1, 2-16:1)  (cytoplasm)
   Genes: GEP4 [YHR100C]
   Note: model.S(1588,1235) curated (PR #222)

27. CL synthase (1-16:0, 2-16:1, 3-16:1, 4-16:1), mitochondrial membrane
   CDP-diacylglycerol (1-16:0, 2-16:1) + phosphatidylglycerol (1-16:1, 2-16:1) → 2 H+ + CMP + cardiolipin (1-16:0, 2-16:1, 3-16:1, 4-16:1)  (cytoplasm)
   Genes: CRD1 [YDL142C]
   Note: model.S(1588,1241) curated (PR #222)

28. PG phospholipase C (1-16:1, 2-16:1), mitochondrial membrane
   H2O + phosphatidylglycerol (1-16:1, 2-16:1) → 2 H+ + glycerol 3-phosphate + diglyceride (1-16:1, 2-16:1)  (cytoplasm)
   Genes: PGC1 [YPL206C]
   Note: model.S(1588,1773) curated (PR #222)

29. CDP-diacylglycerol synthase (1-16:1, 2-16:1), mitochondrial membrane
   CTP + H+ + phosphatidate (1-16:1, 2-16:1) ⇌ diphosphate + CDP-diacylglycerol (1-16:1, 2-16:1)  (cytoplasm)
   Genes: CDS1 [YBR029C]

30. CDP-diacylglycerol synthase (1-18:0, 2-16:1), mitochondrial membrane
   CTP + H+ + phosphatidate (1-18:0, 2-16:1) ⇌ diphosphate + CDP-diacylglycerol (1-18:0, 2-16:1)  (cytoplasm)
   Genes: CDS1 [YBR029C]

31. CL synthase (1-18:0, 2-16:1, 3-18:1, 4-16:1), mitochondrial membrane
   CDP-diacylglycerol (1-18:0, 2-16:1) + phosphatidylglycerol (1-18:1, 2-16:1) → 2 H+ + CMP + cardiolipin (1-18:0, 2-16:1, 3-18:1, 4-16:1)  (cytoplasm)
   Genes: CRD1 [YDL142C]
   Note: model.S(1588,1255) curated (PR #222)

32. CDP-diacylglycerol synthase (1-18:1, 2-16:1), mitochondrial membrane
   CTP + H+ + phosphatidate (1-18:1, 2-16:1) ⇌ diphosphate + CDP-diacylglycerol (1-18:1, 2-16:1)  (cytoplasm)
   Genes: CDS1 [YBR029C]

33. CDP-diacylglycerol synthase (1-16:0, 2-18:1), mitochondrial membrane
   CTP + H+ + phosphatidate (1-16:0, 2-18:1) ⇌ diphosphate + CDP-diacylglycerol (1-16:0, 2-18:1)  (cytoplasm)
   Genes: CDS1 [YBR029C]

34. CL synthase (1-16:0, 2-18:1, 3-16:0, 4-18:1), mitochondrial membrane
   CDP-diacylglycerol (1-16:0, 2-18:1) + phosphatidylglycerol (1-16:0, 2-18:1) → 2 H+ + CMP + cardiolipin (1-16:0, 2-18:1, 3-16:0, 4-18:1)  (cytoplasm)
   Genes: CRD1 [YDL142C]
   Note: model.S(1588,1268) curated (PR #222)

35. CL (1-16:0, 2-18:1, 3-16:0, 4-18:1) phospholipase (1-position), mitochondrial membrane
   H2O + cardiolipin (1-16:0, 2-18:1, 3-16:0, 4-18:1) → H+ + palmitate + monolysocardiolipin (2-18:1, 3-16:0, 4-18:1)  (cytoplasm)
   Genes: CLD1 [YGR110W]

36. CL synthase (1-16:0, 2-18:1, 3-16:1, 4-18:1), mitochondrial membrane
   CDP-diacylglycerol (1-16:0, 2-18:1) + phosphatidylglycerol (1-16:1, 2-18:1) → 2 H+ + CMP + cardiolipin (1-16:0, 2-18:1, 3-16:1, 4-18:1)  (cytoplasm)
   Genes: CRD1 [YDL142C]
   Note: model.S(1588,1269) curated (PR #222)

37. MLCL (1-16:0, 2-18:1, 4-18:1):PC (1-16:1, 2-16:1) acyltransferase, mitochondrial membrane
   monolysocardiolipin (1-16:0, 2-18:1, 4-18:1) + phosphatidylcholine (1-16:1, 2-16:1) ⇌ cardiolipin (1-16:0, 2-18:1, 3-16:1, 4-18:1) + 1-acylglycerophosphocholine (16:1)  (cytoplasm)
   Genes: TAZ1 [YPR140W]

38. MLCL (2-16:1, 3-18:0, 4-16:1):PC (1-16:1, 2-18:1) acyltransferase, mitochondrial membrane
   monolysocardiolipin (2-16:1, 3-18:0, 4-16:1) + phosphatidylcholine (1-16:1, 2-18:1) ⇌ cardiolipin (1-18:1, 2-16:1, 3-18:0, 4-16:1) + 1-acylglycerophosphocholine (16:1)  (cytoplasm)
   Genes: TAZ1 [YPR140W]

39. lysoPC acyltransferase (1-16:1, 2-16:1), mitochondrial membrane
   1-acylglycerophosphocholine (16:1) + palmitoleoyl-CoA(4-) → phosphatidylcholine (1-16:1, 2-16:1) + coenzyme A  (cytoplasm)

40. lysoPC acyltransferase (1-16:1, 2-18:1), mitochondrial membrane
   1-acylglycerophosphocholine (16:1) + oleoyl-CoA → phosphatidylcholine (1-16:1, 2-18:1) + coenzyme A  (cytoplasm)

41. CDP-diacylglycerol synthase (1-16:1, 2-18:1), mitochondrial membrane
   CTP + H+ + phosphatidate (1-16:1, 2-18:1) ⇌ diphosphate + CDP-diacylglycerol (1-16:1, 2-18:1)  (cytoplasm)
   Genes: CDS1 [YBR029C]

42. lysoPI acyltransferase (1-18:0, 2-16:1), ER membrane
   stearoyl-CoA + sn-2-acyl-1-lysophosphatidylinositol (16:1) ⇌ coenzyme A + 1-phosphatidyl-1D-myo-inositol (1-18:0, 2-16:1)  (cytoplasm)
   Genes: CST26 [YBR042C]

43. lysoPI acyltransferase (1-18:0, 2-18:1), ER membrane
   stearoyl-CoA + sn-2-acyl-1-lysophosphatidylinositol (18:1) ⇌ coenzyme A + 1-phosphatidyl-1D-myo-inositol (1-18:0, 2-18:1)  (cytoplasm)
   Genes: CST26 [YBR042C]

44. PS decarboxylase (1-16:0, 2-16:1), mitochondrial membrane
   phosphatidyl-L-serine (1-16:0, 2-16:1) → carbon dioxide + phosphatidylethanolamine (1-16:0, 2-16:1)  (cytoplasm)
   Genes: PSD1 [YNL169C]
   Note: model.S(1588,1156) curated (PR #222)

45. PS decarboxylase (1-16:1, 2-16:1), mitochondrial membrane
   phosphatidyl-L-serine (1-16:1, 2-16:1) → carbon dioxide + phosphatidylethanolamine (1-16:1, 2-16:1)  (cytoplasm)
   Genes: PSD1 [YNL169C]
   Note: model.S(1588,1157) curated (PR #222)

46. PS decarboxylase (1-18:0, 2-16:1), mitochondrial membrane
   phosphatidyl-L-serine (1-18:0, 2-16:1) → carbon dioxide + phosphatidylethanolamine (1-18:0, 2-16:1)  (cytoplasm)
   Genes: PSD1 [YNL169C]
   Note: model.S(1588,1158) curated (PR #222)

47. PS decarboxylase (1-18:1, 2-16:1), mitochondrial membrane
   phosphatidyl-L-serine (1-18:1, 2-16:1) → carbon dioxide + phosphatidylethanolamine (1-18:1, 2-16:1)  (cytoplasm)
   Genes: PSD1 [YNL169C]
   Note: model.S(1588,1159) curated (PR #222)

48. PS decarboxylase (1-16:0, 2-18:1), mitochondrial membrane
   phosphatidyl-L-serine (1-16:0, 2-18:1) → carbon dioxide + phosphatidylethanolamine (1-16:0, 2-18:1)  (cytoplasm)
   Genes: PSD1 [YNL169C]
   Note: model.S(1588,1160) curated (PR #222)

49. PE methyltransferase (1-16:0, 2-16:1), ER membrane
   phosphatidylethanolamine (1-16:0, 2-16:1) + S-adenosyl-L-methionine → H+ + S-adenosyl-L-homocysteine + phosphatidyl-N-methylethanolamine (1-16:0, 2-16:1)  (cytoplasm)
   Genes: CHO2 [YGR157W] or OPI3 [YJR073C]

50. phosphatidyl-N-methylethanolamine methyltransferase (1-16:0, 2-16:1), ER membrane
   S-adenosyl-L-methionine + phosphatidyl-N-methylethanolamine (1-16:0, 2-16:1) → H+ + S-adenosyl-L-homocysteine + phosphatidyl-N,N-dimethylethanolamine (1-16:0, 2-16:1)  (cytoplasm)
   Genes: OPI3 [YJR073C]

51. phosphatidyl-N,N-dimethylethanolamine methyltransferase (1-16:0, 2-16:1), ER membrane
   S-adenosyl-L-methionine + phosphatidyl-N,N-dimethylethanolamine (1-16:0, 2-16:1) → H+ + S-adenosyl-L-homocysteine + phosphatidylcholine (1-16:0, 2-16:1)  (cytoplasm)
   Genes: OPI3 [YJR073C]

52. PC phospholipase B (1-16:0, 2-16:1), ER membrane
   H2O + phosphatidylcholine (1-16:0, 2-16:1) → H+ + palmitoleate + 1-acylglycerophosphocholine (16:0)  (cytoplasm)
   Genes: NTE1 [YML059C]

53. LPC phospholipase B (16:0), ER membrane
   H2O + 1-acylglycerophosphocholine (16:0) → H+ + palmitate + sn-glycero-3-phosphocholine  (cytoplasm)
   Genes: NTE1 [YML059C]

54. PE methyltransferase (1-16:1, 2-16:1), ER membrane
   S-adenosyl-L-methionine + phosphatidylethanolamine (1-16:1, 2-16:1) → H+ + S-adenosyl-L-homocysteine + phosphatidyl-N-methylethanolamine (1-16:1, 2-16:1)  (cytoplasm)
   Genes: CHO2 [YGR157W] or OPI3 [YJR073C]

55. phosphatidyl-N-methylethanolamine methyltransferase (1-16:1, 2-16:1), ER membrane
   S-adenosyl-L-methionine + phosphatidyl-N-methylethanolamine (1-16:1, 2-16:1) → H+ + S-adenosyl-L-homocysteine + phosphatidyl-N,N-dimethylethanolamine (1-16:1, 2-16:1)  (cytoplasm)
   Genes: OPI3 [YJR073C]

56. phosphatidyl-N,N-dimethylethanolamine methyltransferase (1-16:1, 2-16:1), ER membrane
   S-adenosyl-L-methionine + phosphatidyl-N,N-dimethylethanolamine (1-16:1, 2-16:1) → H+ + S-adenosyl-L-homocysteine + phosphatidylcholine (1-16:1, 2-16:1)  (cytoplasm)
   Genes: OPI3 [YJR073C]

57. PC phospholipase B (1-16:1, 2-16:1), ER membrane
   H2O + phosphatidylcholine (1-16:1, 2-16:1) → H+ + palmitoleate + 1-acylglycerophosphocholine (16:1)  (cytoplasm)
   Genes: NTE1 [YML059C]

58. LPC phospholipase B (16:1), ER membrane
   H2O + 1-acylglycerophosphocholine (16:1) → H+ + palmitoleate + sn-glycero-3-phosphocholine  (cytoplasm)
   Genes: NTE1 [YML059C]

59. PE methyltransferase (1-18:0, 2-16:1), ER membrane
   S-adenosyl-L-methionine + phosphatidylethanolamine (1-18:0, 2-16:1) → H+ + S-adenosyl-L-homocysteine + phosphatidyl-N-methylethanolamine (1-18:0, 2-16:1)  (cytoplasm)
   Genes: CHO2 [YGR157W] or OPI3 [YJR073C]

60. phosphatidyl-N-methylethanolamine methyltransferase (1-18:0, 2-16:1), ER membrane
   S-adenosyl-L-methionine + phosphatidyl-N-methylethanolamine (1-18:0, 2-16:1) → H+ + S-adenosyl-L-homocysteine + phosphatidyl-N,N-dimethylethanolamine (1-18:0, 2-16:1)  (cytoplasm)
   Genes: OPI3 [YJR073C]

61. phosphatidyl-N,N-dimethylethanolamine methyltransferase (1-18:0, 2-16:1), ER membrane
   S-adenosyl-L-methionine + phosphatidyl-N,N-dimethylethanolamine (1-18:0, 2-16:1) → H+ + S-adenosyl-L-homocysteine + phosphatidylcholine (1-18:0, 2-16:1)  (cytoplasm)
   Genes: OPI3 [YJR073C]

62. PC phospholipase B (1-18:0, 2-16:1), ER membrane
   H2O + phosphatidylcholine (1-18:0, 2-16:1) → H+ + palmitoleate + 1-acylglycerophosphocholine (18:0)  (cytoplasm)
   Genes: NTE1 [YML059C]

63. LPC phospholipase B (18:0), ER membrane
   H2O + 1-acylglycerophosphocholine (18:0) → H+ + stearate + sn-glycero-3-phosphocholine  (cytoplasm)
   Genes: NTE1 [YML059C]

64. PE methyltransferase (1-18:1, 2-16:1), ER membrane
   S-adenosyl-L-methionine + phosphatidylethanolamine (1-18:1, 2-16:1) → H+ + S-adenosyl-L-homocysteine + phosphatidyl-N-methylethanolamine (1-18:1, 2-16:1)  (cytoplasm)
   Genes: CHO2 [YGR157W] or OPI3 [YJR073C]

65. PE methyltransferase (1-16:0, 2-18:1), ER membrane
   S-adenosyl-L-methionine + phosphatidylethanolamine (1-16:0, 2-18:1) → H+ + S-adenosyl-L-homocysteine + phosphatidyl-N-methylethanolamine (1-16:0, 2-18:1)  (cytoplasm)
   Genes: CHO2 [YGR157W] or OPI3 [YJR073C]

66. phosphatidyl-N-methylethanolamine methyltransferase (1-16:0, 2-18:1), ER membrane
   S-adenosyl-L-methionine + phosphatidyl-N-methylethanolamine (1-16:0, 2-18:1) → H+ + S-adenosyl-L-homocysteine + phosphatidyl-N,N-dimethylethanolamine (1-16:0, 2-18:1)  (cytoplasm)
   Genes: OPI3 [YJR073C]

67. phosphatidyl-N,N-dimethylethanolamine methyltransferase (1-16:0, 2-18:1), ER membrane
   S-adenosyl-L-methionine + phosphatidyl-N,N-dimethylethanolamine (1-16:0, 2-18:1) → H+ + S-adenosyl-L-homocysteine + phosphatidylcholine (1-16:0, 2-18:1)  (cytoplasm)
   Genes: OPI3 [YJR073C]

68. PC phospholipase B (1-16:0, 2-18:1), ER membrane
   H2O + phosphatidylcholine (1-16:0, 2-18:1) → H+ + oleate + 1-acylglycerophosphocholine (16:0)  (cytoplasm)
   Genes: NTE1 [YML059C]

69. PE methyltransferase (1-16:1, 2-18:1), ER membrane
   S-adenosyl-L-methionine + phosphatidylethanolamine (1-16:1, 2-18:1) → H+ + S-adenosyl-L-homocysteine + phosphatidyl-N-methylethanolamine (1-16:1, 2-18:1)  (cytoplasm)
   Genes: CHO2 [YGR157W] or OPI3 [YJR073C]

70. PE methyltransferase (1-18:0, 2-18:1), ER membrane
   S-adenosyl-L-methionine + phosphatidylethanolamine (1-18:0, 2-18:1) → H+ + S-adenosyl-L-homocysteine + phosphatidyl-N-methylethanolamine (1-18:0, 2-18:1)  (cytoplasm)
   Genes: CHO2 [YGR157W] or OPI3 [YJR073C]

71. ethanolaminephosphotransferase (1-18:1, 2-18:1), ER membrane
   diglyceride (1-18:1, 2-18:1) + CDP-ethanolamine → H+ + CMP + phosphatidylethanolamine (1-18:1, 2-18:1)  (cytoplasm)
   Genes: EPT1 [YHR123W]

72. PE methyltransferase (1-18:1, 2-18:1), ER membrane
   S-adenosyl-L-methionine + phosphatidylethanolamine (1-18:1, 2-18:1) → H+ + S-adenosyl-L-homocysteine + phosphatidyl-N-methylethanolamine (1-18:1, 2-18:1)  (cytoplasm)
   Genes: CHO2 [YGR157W] or OPI3 [YJR073C]

73. cholinephosphotransferase (1-18:1, 2-18:1), ER membrane
   diglyceride (1-18:1, 2-18:1) + CDP-choline → H+ + CMP + phosphatidylcholine (1-18:1, 2-18:1)  (cytoplasm)
   Genes: EPT1 [YHR123W] or CPT1 [YNL130C]

74. PC phospholipase B (1-18:1, 2-18:1), ER membrane
   H2O + phosphatidylcholine (1-18:1, 2-18:1) → H+ + oleate + 1-acylglycerophosphocholine (18:1)  (cytoplasm)
   Genes: NTE1 [YML059C]

75. LPC phospholipase B (18:1), ER membrane
   H2O + 1-acylglycerophosphocholine (18:1) → H+ + oleate + sn-glycero-3-phosphocholine  (cytoplasm)
   Genes: NTE1 [YML059C]

76. CL (1-16:0, 2-16:1, 3-18:0, 4-16:1) phospholipase (1-position), mitochondrial membrane
   H2O + cardiolipin (1-16:0, 2-16:1, 3-18:0, 4-16:1) → H+ + palmitate + monolysocardiolipin (2-16:1, 3-18:0, 4-16:1)  (cytoplasm)
   Genes: CLD1 [YGR110W]

77. CL (1-16:0, 2-18:1, 3-16:0, 4-16:1) phospholipase (3-position), mitochondrial membrane
   H2O + cardiolipin (1-16:0, 2-18:1, 3-16:0, 4-16:1) → H+ + palmitate + monolysocardiolipin (1-16:0, 2-18:1, 4-16:1)  (cytoplasm)
   Genes: CLD1 [YGR110W]

78. MLCL (1-16:0, 2-18:1, 4-16:1):PC (1-16:0, 2-18:1) acyltransferase, mitochondrial membrane
   monolysocardiolipin (1-16:0, 2-18:1, 4-16:1) + phosphatidylcholine (1-16:0, 2-18:1) ⇌ cardiolipin (1-16:0, 2-18:1, 3-18:1, 4-16:1) + 1-acylglycerophosphocholine (16:0)  (cytoplasm)
   Genes: TAZ1 [YPR140W]

79. CL (1-16:0, 2-18:1, 3-18:1, 4-16:1) phospholipase (1-position), mitochondrial membrane
   H2O + cardiolipin (1-16:0, 2-18:1, 3-18:1, 4-16:1) → H+ + palmitate + monolysocardiolipin (2-18:1, 3-18:1, 4-16:1)  (cytoplasm)
   Genes: CLD1 [YGR110W]

80. MLCL (2-18:1, 3-18:1, 4-16:1):PC (1-18:1, 2-16:1) acyltransferase, mitochondrial membrane
   monolysocardiolipin (2-18:1, 3-18:1, 4-16:1) + phosphatidylcholine (1-18:1, 2-16:1) ⇌ cardiolipin (1-16:1, 2-18:1, 3-18:1, 4-16:1) + 1-acylglycerophosphocholine (18:1)  (cytoplasm)
   Genes: TAZ1 [YPR140W]

81. lysoPC acyltransferase (1-18:1, 2-16:1), mitochondrial membrane
   1-acylglycerophosphocholine (18:1) + palmitoleoyl-CoA(4-) → phosphatidylcholine (1-18:1, 2-16:1) + coenzyme A  (cytoplasm)

82. lysoPC acyltransferase (1-18:1, 2-18:1), mitochondrial membrane
   1-acylglycerophosphocholine (18:1) + oleoyl-CoA → phosphatidylcholine (1-18:1, 2-18:1) + coenzyme A  (cytoplasm)

83. lysoPC acyltransferase (1-16:0, 2-16:1), mitochondrial membrane
   1-acylglycerophosphocholine (16:0) + palmitoleoyl-CoA(4-) → phosphatidylcholine (1-16:0, 2-16:1) + coenzyme A  (cytoplasm)

84. lysoPC acyltransferase (1-16:0, 2-18:1), mitochondrial membrane
   1-acylglycerophosphocholine (16:0) + oleoyl-CoA → phosphatidylcholine (1-16:0, 2-18:1) + coenzyme A  (cytoplasm)

85. lysoPC acyltransferase (1-18:0, 2-16:1), mitochondrial membrane
   1-acylglycerophosphocholine (18:0) + palmitoleoyl-CoA(4-) → phosphatidylcholine (1-18:0, 2-16:1) + coenzyme A  (cytoplasm)

86. lysoPC acyltransferase (1-18:0, 2-18:1), mitochondrial membrane
   1-acylglycerophosphocholine (18:0) + oleoyl-CoA → phosphatidylcholine (1-18:0, 2-18:1) + coenzyme A  (cytoplasm)

87. PC phospholipase B (1-18:1, 2-16:1), ER membrane
   H2O + phosphatidylcholine (1-18:1, 2-16:1) → H+ + palmitoleate + 1-acylglycerophosphocholine (18:1)  (cytoplasm)
   Genes: NTE1 [YML059C]

88. PC phospholipase B (1-16:1, 2-18:1), ER membrane
   H2O + phosphatidylcholine (1-16:1, 2-18:1) → H+ + oleate + 1-acylglycerophosphocholine (16:1)  (cytoplasm)
   Genes: NTE1 [YML059C]

89. PC phospholipase B (1-18:0, 2-18:1), ER membrane
   H2O + phosphatidylcholine (1-18:0, 2-18:1) → H+ + oleate + 1-acylglycerophosphocholine (18:0)  (cytoplasm)
   Genes: NTE1 [YML059C]

90. PC phospholipase B (1-16:0, 2-16:1), cell envelope
   phosphatidylcholine (1-16:0, 2-16:1) + H2O → H+ + 1-acylglycerophosphocholine (16:0) + palmitoleate  (cytoplasm)
   Genes: PLB1 [YMR008C]

91. LPC phospholipase B (16:0), cell envelope
   H2O + 1-acylglycerophosphocholine (16:0) → H+ + sn-glycero-3-phosphocholine + palmitate  (cytoplasm)
   Genes: PLB1 [YMR008C]

92. PC phospholipase B (1-16:1, 2-16:1), cell envelope
   H2O + phosphatidylcholine (1-16:1, 2-16:1) → H+ + palmitoleate + 1-acylglycerophosphocholine (16:1)  (cytoplasm)
   Genes: PLB1 [YMR008C]

93. LPC phospholipase B (16:1), cell envelope
   H2O + 1-acylglycerophosphocholine (16:1) → H+ + sn-glycero-3-phosphocholine + palmitoleate  (cytoplasm)
   Genes: PLB1 [YMR008C]

94. PC phospholipase B (1-18:0, 2-16:1), cell envelope
   H2O + phosphatidylcholine (1-18:0, 2-16:1) → H+ + palmitoleate + 1-acylglycerophosphocholine (18:0)  (cytoplasm)
   Genes: PLB1 [YMR008C]

95. LPC phospholipase B (18:0), cell envelope
   H2O + 1-acylglycerophosphocholine (18:0) → H+ + sn-glycero-3-phosphocholine + stearate  (cytoplasm)
   Genes: PLB1 [YMR008C]

96. PC phospholipase B (1-18:1, 2-16:1), cell envelope
   H2O + phosphatidylcholine (1-18:1, 2-16:1) → H+ + palmitoleate + 1-acylglycerophosphocholine (18:1)  (cytoplasm)
   Genes: PLB1 [YMR008C]

97. LPC phospholipase B (18:1), cell envelope
   H2O + 1-acylglycerophosphocholine (18:1) → H+ + sn-glycero-3-phosphocholine + oleate  (cytoplasm)
   Genes: PLB1 [YMR008C]

98. PC phospholipase B (1-16:0, 2-18:1), cell envelope
   H2O + phosphatidylcholine (1-16:0, 2-18:1) → H+ + 1-acylglycerophosphocholine (16:0) + oleate  (cytoplasm)
   Genes: PLB1 [YMR008C]

99. PC phospholipase B (1-16:1, 2-18:1), cell envelope
   H2O + phosphatidylcholine (1-16:1, 2-18:1) → H+ + 1-acylglycerophosphocholine (16:1) + oleate  (cytoplasm)
   Genes: PLB1 [YMR008C]

100. PC phospholipase B (1-18:0, 2-18:1), cell envelope
   H2O + phosphatidylcholine (1-18:0, 2-18:1) → H+ + 1-acylglycerophosphocholine (18:0) + oleate  (cytoplasm)
   Genes: PLB1 [YMR008C]

101. PC phospholipase B (1-18:1, 2-18:1), cell envelope
   H2O + phosphatidylcholine (1-18:1, 2-18:1) → H+ + 1-acylglycerophosphocholine (18:1) + oleate  (cytoplasm)
   Genes: PLB1 [YMR008C]

102. PE phospholipase B (1-16:0, 2-16:1), cell envelope
   H2O + phosphatidylethanolamine (1-16:0, 2-16:1) → H+ + palmitoleate + 1-acylglycerophosphoethanolamine (16:0)  (cytoplasm)
   Genes: PLB2 [YMR006C] or PLB1 [YMR008C]

103. LPE phospholipase B (16:0), cell envelope
   H2O + 1-acylglycerophosphoethanolamine (16:0) → H+ + palmitate + sn-glycero-3-phosphoethanolamine  (cytoplasm)
   Genes: PLB2 [YMR006C] or PLB1 [YMR008C]

104. PE phospholipase B (1-16:1, 2-16:1), cell envelope
   H2O + phosphatidylethanolamine (1-16:1, 2-16:1) → H+ + palmitoleate + 1-acylglycerophosphoethanolamine (16:1)  (cytoplasm)
   Genes: PLB2 [YMR006C] or PLB1 [YMR008C]

105. LPE phospholipase B (16:1), cell envelope
   H2O + 1-acylglycerophosphoethanolamine (16:1) → H+ + palmitoleate + sn-glycero-3-phosphoethanolamine  (cytoplasm)
   Genes: PLB2 [YMR006C] or PLB1 [YMR008C]

106. PE phospholipase B (1-18:0, 2-16:1), cell envelope
   H2O + phosphatidylethanolamine (1-18:0, 2-16:1) → H+ + palmitoleate + 1-acylglycerophosphoethanolamine (18:0)  (cytoplasm)
   Genes: PLB2 [YMR006C] or PLB1 [YMR008C]

107. LPE phospholipase B (18:0), cell envelope
   H2O + 1-acylglycerophosphoethanolamine (18:0) → H+ + stearate + sn-glycero-3-phosphoethanolamine  (cytoplasm)
   Genes: PLB2 [YMR006C] or PLB1 [YMR008C]

108. PE phospholipase B (1-18:1, 2-16:1), cell envelope
   H2O + phosphatidylethanolamine (1-18:1, 2-16:1) → H+ + palmitoleate + 1-acylglycerophosphoethanolamine (18:1)  (cytoplasm)
   Genes: PLB2 [YMR006C] or PLB1 [YMR008C]

109. LPE phospholipase B (18:1), cell envelope
   H2O + 1-acylglycerophosphoethanolamine (18:1) → H+ + oleate + sn-glycero-3-phosphoethanolamine  (cytoplasm)
   Genes: PLB2 [YMR006C] or PLB1 [YMR008C]

110. PE phospholipase B (1-16:0, 2-18:1), cell envelope
   H2O + phosphatidylethanolamine (1-16:0, 2-18:1) → H+ + oleate + 1-acylglycerophosphoethanolamine (16:0)  (cytoplasm)
   Genes: PLB2 [YMR006C] or PLB1 [YMR008C]

111. PE phospholipase B (1-16:1, 2-18:1), cell envelope
   H2O + phosphatidylethanolamine (1-16:1, 2-18:1) → H+ + oleate + 1-acylglycerophosphoethanolamine (16:1)  (cytoplasm)
   Genes: PLB2 [YMR006C] or PLB1 [YMR008C]

112. PE phospholipase B (1-18:0, 2-18:1), cell envelope
   H2O + phosphatidylethanolamine (1-18:0, 2-18:1) → H+ + oleate + 1-acylglycerophosphoethanolamine (18:0)  (cytoplasm)
   Genes: PLB2 [YMR006C] or PLB1 [YMR008C]

113. PE phospholipase B (1-18:1, 2-18:1), cell envelope
   H2O + phosphatidylethanolamine (1-18:1, 2-18:1) → H+ + oleate + 1-acylglycerophosphoethanolamine (18:1)  (cytoplasm)
   Genes: PLB2 [YMR006C] or PLB1 [YMR008C]

114. PS phospholipase B (1-16:0, 2-16:1), cell envelope
   H2O + phosphatidyl-L-serine (1-16:0, 2-16:1) → H+ + palmitoleate + 1-acylglycerophosphoserine (16:0)  (cytoplasm)
   Genes: PLB2 [YMR006C] or PLB3 [YOL011W]

115. LPS phospholipase B (16:0), cell envelope
   H2O + 1-acylglycerophosphoserine (16:0) → H+ + palmitate + sn-glycero-3-phosphoserine  (cytoplasm)
   Genes: PLB2 [YMR006C] or PLB3 [YOL011W]

116. PS phospholipase B (1-16:1, 2-16:1), cell envelope
   H2O + phosphatidyl-L-serine (1-16:1, 2-16:1) → H+ + palmitoleate + 1-acylglycerophosphoserine (16:1)  (cytoplasm)
   Genes: PLB2 [YMR006C] or PLB3 [YOL011W]

117. LPS phospholipase B (16:1), cell envelope
   H2O + 1-acylglycerophosphoserine (16:1) → H+ + palmitoleate + sn-glycero-3-phosphoserine  (cytoplasm)
   Genes: PLB2 [YMR006C] or PLB3 [YOL011W]

118. PS phospholipase B (1-18:0, 2-16:1), cell envelope
   H2O + phosphatidyl-L-serine (1-18:0, 2-16:1) → H+ + palmitoleate + 1-acylglycerophosphoserine (18:0)  (cytoplasm)
   Genes: PLB2 [YMR006C] or PLB3 [YOL011W]

119. LPS phospholipase B (18:0), cell envelope
   H2O + 1-acylglycerophosphoserine (18:0) → H+ + stearate + sn-glycero-3-phosphoserine  (cytoplasm)
   Genes: PLB2 [YMR006C] or PLB3 [YOL011W]

120. PS phospholipase B (1-18:1, 2-16:1), cell envelope
   H2O + phosphatidyl-L-serine (1-18:1, 2-16:1) → H+ + palmitoleate + 1-acylglycerophosphoserine (18:1)  (cytoplasm)
   Genes: PLB2 [YMR006C] or PLB3 [YOL011W]

121. LPS phospholipase B (18:1), cell envelope
   H2O + 1-acylglycerophosphoserine (18:1) → H+ + oleate + sn-glycero-3-phosphoserine  (cytoplasm)
   Genes: PLB2 [YMR006C] or PLB3 [YOL011W]

122. PS phospholipase B (1-16:0, 2-18:1), cell envelope
   H2O + phosphatidyl-L-serine (1-16:0, 2-18:1) → H+ + oleate + 1-acylglycerophosphoserine (16:0)  (cytoplasm)
   Genes: PLB2 [YMR006C] or PLB3 [YOL011W]

123. PS phospholipase B (1-16:1, 2-18:1), cell envelope
   H2O + phosphatidyl-L-serine (1-16:1, 2-18:1) → H+ + oleate + 1-acylglycerophosphoserine (16:1)  (cytoplasm)
   Genes: PLB2 [YMR006C] or PLB3 [YOL011W]

124. PS phospholipase B (1-18:0, 2-18:1), cell envelope
   H2O + phosphatidyl-L-serine (1-18:0, 2-18:1) → H+ + oleate + 1-acylglycerophosphoserine (18:0)  (cytoplasm)
   Genes: PLB2 [YMR006C] or PLB3 [YOL011W]

125. PS phospholipase B (1-18:1, 2-18:1), cell envelope
   H2O + phosphatidyl-L-serine (1-18:1, 2-18:1) → H+ + oleate + 1-acylglycerophosphoserine (18:1)  (cytoplasm)
   Genes: PLB2 [YMR006C] or PLB3 [YOL011W]

126. PI phospholipase B (1-16:0, 2-16:1), cell envelope
   1-phosphatidyl-1D-myo-inositol (1-16:0, 2-16:1) + H2O → H+ + palmitoleate + 1-acylglycerophosphoinositol (16:0)  (cytoplasm)
   Genes: PLB3 [YOL011W]

127. LPI phospholipase B (16:0), cell envelope
   H2O + 1-acylglycerophosphoinositol (16:0) → 2 H+ + palmitate + 1-(sn-glycero-3-phospho)-1D-myo-inositol  (cytoplasm)
   Genes: PLB3 [YOL011W]
   Note: model.S(600,1752) curated (PR #222)

128. PI phospholipase B (1-18:1, 2-16:1), cell envelope
   1-phosphatidyl-1D-myo-inositol (1-18:1, 2-16:1) + H2O → H+ + palmitoleate + 1-acylglycerophosphoinositol (18:1)  (cytoplasm)
   Genes: PLB3 [YOL011W]

129. PI phospholipase B (1-16:0, 2-18:1), cell envelope
   1-phosphatidyl-1D-myo-inositol (1-16:0, 2-18:1) + H2O → H+ + oleate + 1-acylglycerophosphoinositol (16:0)  (cytoplasm)
   Genes: PLB3 [YOL011W]

130. PI phospholipase B (1-16:1, 2-18:1), cell envelope
   1-phosphatidyl-1D-myo-inositol (1-16:1, 2-18:1) + H2O → H+ + oleate + 1-acylglycerophosphoinositol (16:1)  (cytoplasm)
   Genes: PLB3 [YOL011W]

131. LPI phospholipase B (16:1), cell envelope
   H2O + 1-acylglycerophosphoinositol (16:1) → 2 H+ + palmitoleate + 1-(sn-glycero-3-phospho)-1D-myo-inositol  (cytoplasm)
   Genes: PLB3 [YOL011W]
   Note: model.S(600,1753) curated (PR #222)

132. PG phospholipase C (1-18:0, 2-16:1), mitochondrial membrane
   H2O + phosphatidylglycerol (1-18:0, 2-16:1) → 2 H+ + glycerol 3-phosphate + diglyceride (1-18:0, 2-16:1)  (cytoplasm)
   Genes: PGC1 [YPL206C]
   Note: model.S(1588,1774) curated (PR #222)

133. PG phospholipase C (1-18:1, 2-16:1), mitochondrial membrane
   H2O + phosphatidylglycerol (1-18:1, 2-16:1) → 2 H+ + glycerol 3-phosphate + diglyceride (1-18:1, 2-16:1)  (cytoplasm)
   Genes: PGC1 [YPL206C]
   Note: model.S(1588,1775) curated (PR #222)

134. PG phospholipase C (1-16:0, 2-18:1), mitochondrial membrane
   H2O + phosphatidylglycerol (1-16:0, 2-18:1) → 2 H+ + glycerol 3-phosphate + diglyceride (1-16:0, 2-18:1)  (cytoplasm)
   Genes: PGC1 [YPL206C]
   Note: model.S(1588,1776) curated (PR #222)

135. PG phospholipase C (1-16:1, 2-18:1), mitochondrial membrane
   H2O + phosphatidylglycerol (1-16:1, 2-18:1) → 2 H+ + glycerol 3-phosphate + diglyceride (1-16:1, 2-18:1)  (cytoplasm)
   Genes: PGC1 [YPL206C]
   Note: model.S(1588,1777) curated (PR #222)

136. PC phospholipase D (1-16:1, 2-16:1), cell envelope
   H+ + H2O + phosphatidylcholine (1-16:1, 2-16:1) → choline + phosphatidate (1-16:1, 2-16:1)  (cytoplasm)
   Genes: SPO14 [YKR031C]
   Note: model.S(600,1779) curated (PR #222)

137. PC phospholipase D (1-18:0, 2-16:1), cell envelope
   H+ + H2O + phosphatidylcholine (1-18:0, 2-16:1) → choline + phosphatidate (1-18:0, 2-16:1)  (cytoplasm)
   Genes: SPO14 [YKR031C]
   Note: model.S(600,1780) curated (PR #222)

138. PC phospholipase D (1-18:1, 2-16:1), cell envelope
   H+ + H2O + phosphatidylcholine (1-18:1, 2-16:1) → choline + phosphatidate (1-18:1, 2-16:1)  (cytoplasm)
   Genes: SPO14 [YKR031C]
   Note: model.S(600,1781) curated (PR #222)